One subsystem of KBase model GCF_000816145.1, a genome-scale metabolic model of Pseudothermotoga hypogea DSM 11164 = NBRC 106472: 5 reactions and 4 genes.
The model file names no subsystems; reactions are grouped by the subsystem or pathway that their identifiers have in BiGG, VMH, KEGG or MetaCyc, so a group may be only a fragment of its pathway.

- NADP + L-Malate → NADPH + CO2 + Pyruvate in the cytosol. (S)-Malate:NADP+ oxidoreductase(oxaloacetate-decarboxylating) (EC 1.1.1.40), encoded by AJ81_RS07480.
- Oxaloacetate + H+ ⇌ CO2 + Pyruvate in the cytosol. oxaloacetate carboxy-lyase (pyruvate-forming) (EC 1.1.1.38, 1.1.1.40, 4.1.1.112), encoded by AJ81_RS02225.
- ATP + Phosphate + Pyruvate ⇌ PPi + AMP + Phosphoenolpyruvate + 2 H+ in the cytosol. ATP:pyruvate,phosphate phosphotransferase (EC 2.7.9.1), encoded by AJ81_RS04425.
- H2O + (R)-S-Lactoylglutathione → GSH + H+ + D-Lactate in the cytosol. (R)-S-Lactoylglutathione hydrolase (EC 3.1.2.6), encoded by AJ81_RS07240.
- FAD + H+ + L-Malate → Oxaloacetate + FADH2 in the cytosol. (S)-Malate:(acceptor) oxidoreductase (EC 1.1.5.4), no gene assigned.

Subsystem: Pyruvate metabolism